# Peptidoglycan biosynthesis - Bifidobacterium animalis subsp. lactis BLC1
KEGG pathway bbc00550
Organism: Bifidobacterium animalis subsp. lactis BLC1 (Prokaryotes > Bacteria > Actinomycetota > Bifidobacterium)
Derived from the reference map by orthology, which does not show that the pathway is active here.
Class: Metabolism > Glycan biosynthesis and metabolism

Peptidoglycan is a macromolecule made of long aminosugar strands cross-linked by short peptides. It forms the cell wall in bacteria surrounding the cytoplasmic membrane. The glycan strands are typically comprised of repeating N-acetylglucosamine (GlcNAc) and N-acetylmuramic acid (MurNAc) disaccharides. Each MurNAc is linked to a peptide of three to five amino acid residues. Disaccharide subunits are first assembled on the cytoplasmic side of the bacterial membrane on a polyisoprenoid anchor (lipid I and II). Polymerization of disaccharide subunits by transglycosylases and cross-linking of glycan strands by transpeptidases occur on the other side of the membrane. Bacterial cell wall biosynthesis inhibitors form a major class of antibiotics.

## Reactions
- UDP-N-acetyl-alpha-D-glucosamine => UDP-N-acetyl-3-(1-carboxyvinyl)-D-glucosamine. Phosphoenolpyruvate + UDP-N-acetyl-alpha-D-glucosamine <=> UDP-N-acetyl-3-(1-carboxyvinyl)-D-glucosamine + Orthophosphate (R00660, EC 2.5.1.7). Catalysed by UDP-N-acetylglucosamine 1-carboxyvinyltransferase: BLC1_0235.
- UDP-N-acetyl-3-(1-carboxyvinyl)-D-glucosamine => UDP-N-acetylmuramate. UDP-N-acetylmuramate + NAD+ <=> UDP-N-acetyl-3-(1-carboxyvinyl)-D-glucosamine + NADH + H+ (R03191, EC 1.3.1.98). Catalysed by UDP-N-acetylmuramate dehydrogenase: BLC1_0347.
- UDP-N-acetylmuramate => UDP-N-acetylmuramoyl-L-alanine. ATP + UDP-N-acetylmuramate + L-Alanine <=> ADP + Orthophosphate + UDP-N-acetylmuramoyl-L-alanine (R03193, EC 6.3.2.8). Catalysed by UDP-N-acetylmuramate--alanine ligase: BLC1_1159.
- UDP-N-acetylmuramoyl-L-alanine => UDP-N-acetylmuramoyl-L-alanyl-D-glutamate. ATP + UDP-N-acetylmuramoyl-L-alanine + D-Glutamate <=> ADP + Orthophosphate + UDP-N-acetylmuramoyl-L-alanyl-D-glutamate (R02783, EC 6.3.2.9). Catalysed by UDP-N-acetylmuramoylalanine--D-glutamate ligase: BLC1_1162.
- UDP-N-acetylmuramoyl-L-alanyl-gamma-D-glutamyl-L-lysine + D-Alanyl-D-alanine => UDPMurNAc(oyl-L-Ala-D-gamma-Glu-L-Lys-D-Ala-D-Ala). ATP + UDP-N-acetylmuramoyl-L-alanyl-gamma-D-glutamyl-L-lysine + D-Alanyl-D-alanine <=> ADP + Orthophosphate + UDPMurNAc(oyl-L-Ala-D-gamma-Glu-L-Lys-D-Ala-D-Ala) (R04573, EC 6.3.2.10). Catalysed by UDP-N-acetylmuramoyl-tripeptide--D-alanyl-D-alanine ligase: BLC1_1164.
- UDPMurNAc(oyl-L-Ala-D-gamma-Glu-L-Lys-D-Ala-D-Ala) + di-trans,poly-cis-Undecaprenyl phosphate => MurAc(oyl-L-Ala-D-gamma-Glu-L-Lys-D-Ala-D-Ala)-diphospho-undecaprenol. UDPMurNAc(oyl-L-Ala-D-gamma-Glu-L-Lys-D-Ala-D-Ala) + di-trans,poly-cis-Undecaprenyl phosphate <=> UMP + MurAc(oyl-L-Ala-D-gamma-Glu-L-Lys-D-Ala-D-Ala)-diphospho-undecaprenol (R05629, EC 2.7.8.13). Catalysed by phospho-N-acetylmuramoyl-pentapeptide-transferase: BLC1_1163.
- MurAc(oyl-L-Ala-D-gamma-Glu-L-Lys-D-Ala-D-Ala)-diphospho-undecaprenol => Undecaprenyl-diphospho-N-acetylmuramoyl-(N-acetylglucosamine)-L-alanyl-gamma-D-glutamyl-L-lysyl-D-alanyl-D-alanine. MurAc(oyl-L-Ala-D-gamma-Glu-L-Lys-D-Ala-D-Ala)-diphospho-undecaprenol + UDP-N-acetyl-alpha-D-glucosamine <=> Undecaprenyl-diphospho-N-acetylmuramoyl-(N-acetylglucosamine)-L-alanyl-gamma-D-glutamyl-L-lysyl-D-alanyl-D-alanine + UDP (R05662, EC 2.4.1.227). Catalysed by UDP-N-acetylglucosamine--N-acetylmuramyl-(pentapeptide) pyrophosphoryl-undecaprenol N-acetylglucosamine transferase: BLC1_1160.
- Undecaprenyl-diphospho-N-acetylmuramoyl-(N-acetylglucosamine)-L-alanyl-gamma-D-glutamyl-L-lysyl-D-alanyl-D-alanine => Undecaprenyl-diphospho-N-acetylmuramoyl-(N-acetylglucosamine)-L-alanyl-D-isoglutaminyl-L-lysyl-D-alanyl-D-alanine. ATP + Undecaprenyl-diphospho-N-acetylmuramoyl-(N-acetylglucosamine)-L-alanyl-gamma-D-glutamyl-L-lysyl-D-alanyl-D-alanine + Ammonia <=> ADP + Orthophosphate + Undecaprenyl-diphospho-N-acetylmuramoyl-(N-acetylglucosamine)-L-alanyl-D-isoglutaminyl-L-lysyl-D-alanyl-D-alanine (R05030, EC 6.3.5.13). Catalysed by lipid II isoglutaminyl synthase (glutamine-hydrolysing): BLC1_0187; lipid II isoglutaminyl synthase (glutamine-hydrolysing): BLC1_0186.
- Undecaprenyl-diphospho-N-acetylmuramoyl-(N-acetylglucosamine)-L-alanyl-gamma-D-glutamyl-L-lysyl-(L-alanyl)-D-alanyl-D-alanine => Undecaprenyl-diphospho-N-acetylmuramoyl-(N-acetylglucosamine)-L-alanyl-gamma-D-glutamyl-L-lysyl-(L-alanyl-L-alanyl)-D-alanyl-D-alanine. L-Alanyl-tRNA + Undecaprenyl-diphospho-N-acetylmuramoyl-(N-acetylglucosamine)-L-alanyl-gamma-D-glutamyl-L-lysyl-(L-alanyl)-D-alanyl-D-alanine <=> tRNA(Ala) + Undecaprenyl-diphospho-N-acetylmuramoyl-(N-acetylglucosamine)-L-alanyl-gamma-D-glutamyl-L-lysyl-(L-alanyl-L-alanyl)-D-alanyl-D-alanine (R08780, EC 2.3.2.-). Catalysed by alanine adding enzyme: BLC1_0278.
- UDP-N-acetylmuramoyl-L-alanyl-gamma-D-glutamyl-meso-2,6-diaminopimelate + D-Alanyl-D-alanine => UDP-N-acetylmuramoyl-L-alanyl-D-glutamyl-6-carboxy-L-lysyl-D-alanyl-D-alanine. ATP + UDP-N-acetylmuramoyl-L-alanyl-gamma-D-glutamyl-meso-2,6-diaminopimelate + D-Alanyl-D-alanine <=> ADP + Orthophosphate + UDP-N-acetylmuramoyl-L-alanyl-D-glutamyl-6-carboxy-L-lysyl-D-alanyl-D-alanine (R04617, EC 6.3.2.10). Catalysed by UDP-N-acetylmuramoyl-tripeptide--D-alanyl-D-alanine ligase: BLC1_1164.
- UDP-N-acetylmuramoyl-L-alanyl-D-glutamyl-6-carboxy-L-lysyl-D-alanyl-D-alanine + di-trans,poly-cis-Undecaprenyl phosphate => Undecaprenyl-diphospho-N-acetylmuramoyl-L-alanyl-D-glutamyl-meso-2,6-diaminopimeloyl-D-alanyl-D-alanine. UDP-N-acetylmuramoyl-L-alanyl-D-glutamyl-6-carboxy-L-lysyl-D-alanyl-D-alanine + di-trans,poly-cis-Undecaprenyl phosphate <=> UMP + Undecaprenyl-diphospho-N-acetylmuramoyl-L-alanyl-D-glutamyl-meso-2,6-diaminopimeloyl-D-alanyl-D-alanine (R05630, EC 2.7.8.13). Catalysed by phospho-N-acetylmuramoyl-pentapeptide-transferase: BLC1_1163.
- Undecaprenyl-diphospho-N-acetylmuramoyl-L-alanyl-D-glutamyl-meso-2,6-diaminopimeloyl-D-alanyl-D-alanine => Undecaprenyl-diphospho-N-acetylmuramoyl-(N-acetylglucosamine)-L-alanyl-D-glutamyl-meso-2,6-diaminopimeloyl-D-alanyl-D-alanine. Undecaprenyl-diphospho-N-acetylmuramoyl-L-alanyl-D-glutamyl-meso-2,6-diaminopimeloyl-D-alanyl-D-alanine + UDP-N-acetyl-alpha-D-glucosamine <=> Undecaprenyl-diphospho-N-acetylmuramoyl-(N-acetylglucosamine)-L-alanyl-D-glutamyl-meso-2,6-diaminopimeloyl-D-alanyl-D-alanine + UDP (R05032, EC 2.4.1.227). Catalysed by UDP-N-acetylglucosamine--N-acetylmuramyl-(pentapeptide) pyrophosphoryl-undecaprenol N-acetylglucosamine transferase: BLC1_1160.
- UDP-N-acetyl-3-(1-carboxyvinyl)-D-glucosamine => UDP-N-acetylmuramate. UDP-N-acetylmuramate + NADP+ <=> UDP-N-acetyl-3-(1-carboxyvinyl)-D-glucosamine + NADPH + H+ (R03192, EC 1.3.1.98). Catalysed by UDP-N-acetylmuramate dehydrogenase: BLC1_0347.
- D-Alanine <=> D-Alanyl-D-alanine. ATP + 2 D-Alanine <=> ADP + Orthophosphate + D-Alanyl-D-alanine (R01150, EC 6.3.2.4). Catalysed by D-alanine-D-alanine ligase: BLC1_0238.
- trans,trans-Farnesyl diphosphate => di-trans,poly-cis-Undecaprenyl diphosphate. trans,trans-Farnesyl diphosphate + 8 Isopentenyl diphosphate <=> di-trans,poly-cis-Undecaprenyl diphosphate + 8 Diphosphate (R06447, EC 2.5.1.31). Catalysed by undecaprenyl diphosphate synthase: BLC1_1208.
- di-trans,poly-cis-Undecaprenyl diphosphate => di-trans,poly-cis-Undecaprenyl phosphate. di-trans,poly-cis-Undecaprenyl diphosphate + H2O <=> di-trans,poly-cis-Undecaprenyl phosphate + Orthophosphate (R05627, EC 3.6.1.27). Catalysed by undecaprenyl-diphosphatase: BLC1_0797; undecaprenyl-diphosphatase: BLC1_0164.

## Other genes on the map
- BLC1_1166: peptidoglycan synthetase, penicillin-binding protein [K03587; EC 3.4.16.4]
- BLC1_0079: penicillin binding protein transpeptidase [K05364]
- BLC1_0473: D-alanyl-D-alanine carboxypeptidase/D-alanyl-D-alanine-endopeptidase [K07259; EC 3.4.16.4, 3.4.21.-]
